Purine catabolism in Cutibacterium acnes HL002PA3
Subsystem of AGORA2 Cutibacterium acnes HL002PA3, a genome-scale metabolic model of Cutibacterium acnes HL002PA3, version 2.01. It holds 13 reactions and 14 genes.

1. 5aizc decarboxylase (5AIZCDC), EC 4.1.1.21
   5-amino-1-(5-phospho-D-ribosyl)imidazole-4-carboxylate + proton → 5-amino-1-(5-phospho-D-ribosyl)imidazole + Carbon dioxide  (cytosol)
   Genes: (HMPREF9615_RS07735 and HMPREF9615_RS07740) or HMPREF9615_RS07740 or HMPREF9615_RS07735

2. 5-Hydroxyisourate amidohydrolase (5HISAH)
   5-Hydroxyisourate + Water ⇌ 5-Hydroxy-2-oxo-4-ureido-2,5-dihydro-1H-imidazole-5-carboxylate + proton  (cytosol)
   Genes: HMPREF9615_RS02550 or WP_002515650.1

3. Adenosine Deaminase (ADA), EC 3.5.4.4
   Adenosine + Water + proton → Inosine + Ammonium  (cytosol)
   Genes: WP_002519568.1 or HMPREF9615_RS07540

4. Purine-Nucleoside Phosphorylase (Inosine) (PUNP5), EC 2.4.2.1, 2.4.2.15
   Inosine + hydrogenphosphate ⇌ Hypoxanthine + alpha-D-Ribose 1-phosphate  (cytosol)
   Genes: HMPREF9615_RS07830 or WP_002519602.1

5. Purine-Nucleoside Phosphorylase (Deoxyinosine) (PUNP6), EC 2.4.2.1, 2.4.2.4
   Deoxyinosine + hydrogenphosphate ⇌ 2-Deoxy-D-ribose 1-phosphate + Hypoxanthine  (cytosol)
   Genes: HMPREF9615_RS07830 or WP_002519602.1

6. Purine-Nucleoside Phosphorylase (Deoxyadenosine) (PUNP2), EC 2.4.2.1
   2-deoxyadenosine + hydrogenphosphate ⇌ 2-Deoxy-D-ribose 1-phosphate + Adenine  (cytosol)
   Genes: HMPREF9615_RS07830 or WP_002519602.1

7. Purine-Nucleoside Phosphorylase (Deoxyguanosine) (PUNP4), EC 2.4.2.1, 2.4.2.4
   Deoxyguanosine + hydrogenphosphate ⇌ 2-Deoxy-D-ribose 1-phosphate + Guanine  (cytosol)
   Genes: HMPREF9615_RS07830 or WP_002519602.1

8. Guanine Deaminase (GUAD), EC 3.5.4.3
   Guanine + Water + proton → Ammonium + Xanthine  (cytosol)
   Genes: WP_002519568.1 or HMPREF9615_RS07540

9. Xanthine phosphoribosyltransferase, reversible (XPPTr), EC 2.4.2.22, 2.4.2.8
   Diphosphate + Xanthosine 5-phosphate ⇌ 5-Phospho-alpha-D-ribose 1-diphosphate + Xanthine  (cytosol)
   Genes: HMPREF9615_RS05875 or HMPREF9615_RS00825

10. Purine-Nucleoside Phosphorylase (Guanosine) (PUNP3), EC 2.4.2.1, 2.4.2.15
   Guanosine + hydrogenphosphate ⇌ Guanine + alpha-D-Ribose 1-phosphate  (cytosol)
   Genes: HMPREF9615_RS07830 or WP_002519602.1

11. Purine nucleoside:orthophosphate ribosyltransferase (PNSDOPRT)
   Nebularine + hydrogenphosphate ⇌ Purine + alpha-D-Ribose 1-phosphate  (cytosol)
   Genes: WP_002519602.1

12. adenosine hydrolase (ADNUC), EC 3.2.2.8
   Adenosine + Water → Adenine + D-ribose  (cytosol)
   Genes: WP_002519490.1 or HMPREF9615_RS10135

13. 5-Nucleotidase (IMP) (NTD11), EC 3.1.3.5, 3.1.3.99
   Water + IMP → Inosine + hydrogenphosphate  (cytosol)
   Genes: HMPREF9615_RS10235 or HMPREF9615_RS10230